Valine, leucine, and isoleucine metabolism in Escherichia coli KTE49
Subsystem of AGORA2 Escherichia coli KTE49, a genome-scale metabolic model of Escherichia coli KTE49, version 2.01. It holds 31 reactions and 40 genes.

1. acyl-CoA dehydrogenase (Isobutiryl-CoA), EC 1.3.8.1
   2 isobutyryl-CoA(4-) + O2 => 2 2-Methylprop-2-enoyl-CoA + 2 H2O  (cytosol)
   Genes: A1S7_RS20085
   MetaNetX MNXR428

2. (2S)-alpha-Leucine 2,3-aminomutase
   L-leucine <=> (3R)-beta-Leucine  (cytosol)
   Genes: A1S7_RS09045

3. dihydroxy-acid dehydratase (2,3-dihydroxy-3-methylbutanoate), EC 4.2.1.9
   (R)-2,3-Dihydroxy-3-methylbutanoate => 3-methyl-2-oxobutanoate + H2O  (cytosol)
   Genes: 1182656.3.4865.peg or 1182656.3.583.peg
   MetaNetX MNXR68691

4. 3-methyl-2-oxobutanoate synthase, EC 2.3.3.13, 4.1.3.12
   3-Carboxy-3-hydroxy-4-methylpentanoate + CoA + H+ <=> 3-methyl-2-oxobutanoate + Acetyl-CoA + H2O  (cytosol)
   Genes: 1182656.3.782.peg
   MetaNetX MNXR3135

5. Valine Transaminase, EC 2.6.1.42, 2.6.1.6
   2-Oxoglutarate + L-valine <=> 3-methyl-2-oxobutanoate + L-glutamate  (cytosol)
   Genes: 1182656.3.4864_18.peg
   KEGG R01214; MetaNetX MNXR96230

6. Valine-pyruvate aminotransferase, reversible, EC 2.6.1.66
   Pyruvate + L-valine <=> 3-methyl-2-oxobutanoate + L-alanine  (cytosol)
   Genes: 1182656.3.4664.peg
   MetaNetX MNXR5342

7. Isoleucine Transaminase, EC 2.6.1.42
   2-Oxoglutarate + L-isoleucine <=> 3-methyl-2-oxopentanoate + L-glutamate  (cytosol)
   Genes: 1182656.3.4864_18.peg
   Rhea 24804; KEGG R02199; MetaNetX MNXR96228

8. 2-oxoisovalerate dehydrogenase (acylating; 3-methyl-2-oxopentanoate), EC 1.2.1.25
   3-methyl-2-oxopentanoate + CoA + NAD+ => 2-methylbutanoyl-CoA(4-) + CO2 + NADH  (cytosol)
   MetaNetX MNXR79602

9. (S)-2-methylbutanoyl-CoA:oxygen 2,3-oxidoreductase, EC 1.3.8.1
   2 2-methylbutanoyl-CoA(4-) + O2 => 2 2-methylcrotonoyl-CoA(4-) + 2 H2O  (cytosol)
   Genes: A1S7_RS20085
   MetaNetX MNXR79601

10. Leucine Transaminase, EC 2.6.1.42, 2.6.1.6, 2.6.1.67
   2-Oxoglutarate + L-leucine <=> 4-methyl-2-oxopentanoate + L-glutamate  (cytosol)
   Genes: 1182656.3.4864_18.peg
   Rhea 18324; KEGG R01090; MetaNetX MNXR96229

11. 2-oxoisovalerate dehydrogenase (acylating; 4-methyl-2-oxopentaoate), EC 1.2.1.25
   4-methyl-2-oxopentanoate + CoA + NAD+ <=> CO2 + Isovaleryl-CoA + NADH  (cytosol)
   MetaNetX MNXR3955

12. 3 hydroxyisobutyrate dehydrogenase, EC 1.1.1.31
   3-hydroxy-2-methylpropanoate + NAD+ => 2-methyl-3-oxopropanoate + H+ + NADH  (cytosol)
   Genes: A1S7_RS08695 or A1S7_RS01025
   MetaNetX MNXR2960

13. (2R,3S)-3-methylmalate:NAD+ oxidoreductase
   D-erythro-3-Methylmalate + NAD+ => 2-Oxobutanoate + CO2 + NADH  (cytosol)
   Genes: 1182656.3.781.peg

14. (S)-2-Aceto-2-hydroxybutanoate pyruvate-lyase (carboxylating), EC 2.2.1.6
   2-Oxobutanoate + Hydroxy ethyl Thiamin diphosphate <=> (S)-2-Aceto-2-hydroxybutanoate + Thiamine diphosphate  (cytosol)
   Genes: 1182656.3.4776_7.peg or 1182656.3.4777_6.peg or 1182656.3.4862_6.peg or 1182656.3.4863_7.peg or 1182656.3.786_6.peg or 1182656.3.787_7.peg
   MetaNetX MNXR79679

15. (S)-2-Aceto-2-hydroxybutanoate isomerase, EC 1.1.1.86, 5.4.99.3
   (S)-2-Aceto-2-hydroxybutanoate <=> (R)-3-Hydroxy-3-methyl-2-oxopentanoate  (cytosol)
   Genes: (A1S7_RS01475 or WP_001296589.1) or (A1S7_RS01475 or WP_001296589.1)
   MetaNetX MNXR76597

16. (R)-2,3-Dihydroxy-3-methylpentanoate:NADP+ oxidoreductase, EC 1.1.1.86
   (R)-2,3-Dihydroxy-3-methylpentanoate + NADP+ <=> (R)-3-Hydroxy-3-methyl-2-oxopentanoate + H+ + NADPH  (cytosol)
   Genes: (WP_001296589.1 or A1S7_RS01475) or (A1S7_RS01475 or WP_001296589.1)
   MetaNetX MNXR83171

17. ketol-acid reductoisomerase (2-Acetolactate), EC 1.1.1.86
   (S)-2-Aceto-2-hydroxybutanoate + H+ + NADPH <=> (R)-2,3-Dihydroxy-3-methylpentanoate + NADP+  (cytosol)
   Genes: 1182656.3.4868.peg

18. Dihydroxy-acid dehydratase (2,3-dihydroxy-3-methylpentanoate), EC 4.2.1.9
   (R)-2,3-Dihydroxy-3-methylpentanoate => 3-methyl-2-oxopentanoate + H2O  (cytosol)
   Genes: 1182656.3.4865.peg or 1182656.3.583.peg
   MetaNetX MNXR79704

19. pyruvatethiamin diphosphate acetaldehydetransferase, EC 2.2.1.6
   H+ + Pyruvate + Thiamine diphosphate => CO2 + Hydroxy ethyl Thiamin diphosphate  (cytosol)
   Genes: ((A1S7_RS01500 or A1S7_RS20795 or A1S7_RS0124515 or WP_001252744.1 or A1S7_RS01935) and (A1S7_RS01930 or A1S7_RS01505 or A1S7_RS20800)) or (A1S7_RS20610 or WP_000003820.1) or (WP_001387298.1 or WP_000751617.1 or WP_000168502.1)
   MetaNetX MNXR73600

20. 2-Acetolactate pyruvate-lyase (carboxylating), EC 2.2.1.6
   (S)-2-Acetolactate + Thiamine diphosphate <=> Hydroxy ethyl Thiamin diphosphate + Pyruvate  (cytosol)
   Genes: 1182656.3.4776_7.peg or 1182656.3.4777_6.peg or 1182656.3.4862_6.peg or 1182656.3.4863_7.peg or 1182656.3.786_6.peg or 1182656.3.787_7.peg
   MetaNetX MNXR70454

21. acetolactate synthase, EC 2.2.1.6
   H+ + 2 Pyruvate => (S)-2-Acetolactate + CO2  (cytosol)
   Genes: WP_000168502.1 or WP_000751617.1 or WP_001387298.1
   MetaNetX MNXR68259

22. (S)-2-Acetolactate isomerase, EC 5.4.99.3, 1.1.1.86
   (S)-2-Acetolactate <=> 2-Oxo-3-hydroxyisovalerate  (cytosol)
   Genes: 1182656.3.4868.peg
   MetaNetX MNXR74397

23. ketol-acid reductoisomerase (2,3-dihydroxy-3-methylbutanoate), EC 1.1.1.86
   (R)-2,3-Dihydroxy-3-methylbutanoate + NADP+ <=> 2-Oxo-3-hydroxyisovalerate + H+ + NADPH  (cytosol)
   Genes: 1182656.3.4868.peg
   MetaNetX MNXR74267

24. ketol-acid reductoisomerase (2,3-dihydroxy-3-methylbutanoate), EC 1.1.1.86
   (R)-2,3-Dihydroxy-3-methylbutanoate + NADP+ <=> (S)-2-Acetolactate + H+ + NADPH  (cytosol)
   Genes: 1182656.3.4868.peg
   MetaNetX MNXR69294

25. Lipoamide synthase, EC 1.2.4.1
   S-Acetyldihydrolipoamide + Thiamine diphosphate => Hydroxy ethyl Thiamin diphosphate + lipoamide  (cytosol)
   Genes: A1S7_RS20610 or WP_000003820.1
   MetaNetX MNXR79609

26. 3-isopropylmalate dehydrogenase (EC 1.1.1.85)
   3-Carboxy-2-hydroxy-4-methylpentanoate + NAD+ <=> 3-Carboxy-4-methyl-2-oxopentanoate + H+ + NADH  (cytosol)
   Genes: 1182656.3.781.peg
   MetaNetX MNXR3132

27. 2-Oxo-4-methyl-3-carboxypentanoate decarboxylation, EC 1.1.1.85
   3-Carboxy-4-methyl-2-oxopentanoate + H+ => 4-methyl-2-oxopentanoate + CO2  (cytosol)
   MetaNetX MNXR3962

28. 3-isopropylmalate dehydratase, EC 4.2.1.33
   3-Carboxy-2-hydroxy-4-methylpentanoate <=> 2-Isopropylmaleate + H2O  (cytosol)
   Genes: 1182656.3.779_16.peg or 1182656.3.780_15.peg
   MetaNetX MNXR3134

29. 2-isopropylmalate hydratase, EC 4.2.1.33
   2-Isopropylmaleate + H2O <=> 3-Carboxy-3-hydroxy-4-methylpentanoate  (cytosol)
   Genes: 1182656.3.779_16.peg or 1182656.3.780_15.peg
   MetaNetX MNXR3133

30. 2-Methylacetyl-CoA thiolase, EC 2.3.1.16
   2-methylacetoacetyl-CoA(4-) + CoA => Acetyl-CoA + Propanoyl-CoA  (cytosol)
   Genes: A1S7_RS09250 or A1S7_RS08690 or WP_000438747.1 or WP_000531977.1 or A1S7_RS01030
   MetaNetX MNXR342

31. (2R,3S)-2-methylmalyl-CoA hydro-lyase (2-methylfumaryl-CoA-forming)
   L-erythro-3-Methylmalyl-CoA <=> H2O + H+ + Mesaconyl-CoA  (cytosol)
   Genes: A1S7_RS08695 or A1S7_RS01025 or WP_001059067.1

Genes: WP_001296589.1, A1S7_RS01475, 1182656.3.782.peg, 1182656.3.4776_7.peg, 1182656.3.4777_6.peg, 1182656.3.4862_6.peg, 1182656.3.4863_7.peg, 1182656.3.786_6.peg, 1182656.3.787_7.peg, WP_000168502.1, WP_000751617.1, WP_001387298.1, A1S7_RS01500, A1S7_RS20795, A1S7_RS0124515, WP_001252744.1, A1S7_RS01935, A1S7_RS01930, A1S7_RS01505, A1S7_RS20800, A1S7_RS20610, WP_000003820.1, A1S7_RS20085, 1182656.3.4868.peg, A1S7_RS09045, 1182656.3.4865.peg, 1182656.3.583.peg, A1S7_RS08695, A1S7_RS01025, 1182656.3.4864_18.peg, 1182656.3.781.peg, 1182656.3.779_16.peg, 1182656.3.780_15.peg, A1S7_RS09250, A1S7_RS08690, WP_000438747.1, WP_000531977.1, A1S7_RS01030, WP_001059067.1, 1182656.3.4664.peg